pairedModel_B2R09_Kbase.sbml_AS40_Kbase (ashi198/FBA_analysis): Reactions with no subsystem (part 6 of 12)
Organism: an organism or community that the file does not name
1881 reactions.

- D Glucosamine1 phosphate ⇌ D Glucosamine phosphate in the cytosol_0. D Glucosamine 1 phosphate 1 6 phosphomutase, no gene assigned. PROTEIN_ASSOCIATION:(B2R09.fsa_assembly.RAST.CDS.1186 or B2R09.fsa_assembly.RAST.CDS.1454)
- Dodecanoyl ACP + kdo2 lipid iva → ACP + Lauroyl KDO2 lipid IVA in the cytosol_0. R05146, no gene assigned. PROTEIN_ASSOCIATION:B2R09.fsa_assembly.RAST.CDS.561
- Chorismate → Prephenate in the cytosol_0. Chorismate pyruvatemutase, no gene assigned. PROTEIN_ASSOCIATION:(B2R09.fsa_assembly.RAST.CDS.2059 or B2R09.fsa_assembly.RAST.CDS.172)
- NAD + Prephenate → NADH + CO2 + p hydroxyphenylpyruvate in the cytosol_0. Prephenate NAD plus oxidoreductasedecarboxylating, no gene assigned. PROTEIN_ASSOCIATION:(B2R09.fsa_assembly.RAST.CDS.1390 or B2R09.fsa_assembly.RAST.CDS.2007)
- NADP + Prephenate → CO2 + NADPH + p hydroxyphenylpyruvate in the cytosol_0. Prephenate NADP plus oxidoreductasedecarboxylating, no gene assigned. PROTEIN_ASSOCIATION:B2R09.fsa_assembly.RAST.CDS.1390
- NH3 + Chorismate → H plus + H2O + Pyruvate + Anthranilate in the cytosol_0. chorismate pyruvate lyase amino accepting anthranilate forming, no gene assigned. PROTEIN_ASSOCIATION:(B2R09.fsa_assembly.RAST.CDS.3522 and B2R09.fsa_assembly.RAST.CDS.3519)
- Chorismate → 4 Hydroxybenzoate + Pyruvate in the cytosol_0. chorismate pyruvate lyase 4 hydroxybenzoate forming, no gene assigned. PROTEIN_ASSOCIATION:Unknown
- 4 Hydroxybenzoate + Solanesyl diphosphate → PPi + H plus + Nonaprenyl 4 hydroxybenzoate in the cytosol_0. solanesyl diphosphate 4 hydroxybenzoate nonaprenyltransferase, no gene assigned. PROTEIN_ASSOCIATION:B2R09.fsa_assembly.RAST.CDS.971
- Chorismate → Isochorismate in the cytosol_0. chorismate hydroxymutase, no gene assigned. PROTEIN_ASSOCIATION:Unknown
- ATP + beta Alanine + Pantoate → PPi + 2 H plus + AMP + PAN in the cytosol_0. Pantoate beta alanine ligase AMP forming, no gene assigned. PROTEIN_ASSOCIATION:B2R09.fsa_assembly.RAST.CDS.392
- ATP + PAN → H plus + ADP + 4 phosphopantothenate in the cytosol_0. ATP pantothenate 4 phosphotransferase, no gene assigned. PROTEIN_ASSOCIATION:B2R09.fsa_assembly.RAST.CDS.3021
- H2S + O Succinyl L homoserine → Succinate + Homocysteine in the cytosol_0. O4 succinyl L homoserine hydrogen sulfide S 3 amino 3 carboxypropyltransferase, no gene assigned. PROTEIN_ASSOCIATION:(B2R09.fsa_assembly.RAST.CDS.425 or (B2R09.fsa_assembly.RAST.CDS.2205 or B2R09.fsa_assembly.RAST.CDS.2611))
- Homocysteine + BET → L Methionine + Dimethylglycine in the cytosol_0. Trimethylaminoacetate L homosysteine S methyltransferase, no gene assigned. PROTEIN_ASSOCIATION:B2R09.fsa_assembly.RAST.CDS.2423
- H2O + O Succinyl L homoserine → H plus + NH3 + Succinate + 2 Oxobutyrate in the cytosol_0. O Succinyl L homoserine succinate lyase deaminating 2 oxobutanoate forming, no gene assigned. PROTEIN_ASSOCIATION:B2R09.fsa_assembly.RAST.CDS.425
- H2O + Cystathionine → NH3 + Pyruvate + Homocysteine in the cytosol_0. Cystathionine L homocysteine lyase deaminating, no gene assigned. PROTEIN_ASSOCIATION:B2R09.fsa_assembly.RAST.CDS.1019
- NAD + H2O + L Glutamate5 semialdehyde → 2 H plus + NADH + L Glutamate in the cytosol_0. L Glutamate 5 semialdehyde NAD plus oxidoreductase, no gene assigned. PROTEIN_ASSOCIATION:B2R09.fsa_assembly.RAST.CDS.1963
- ATP + L Proline + tRNAPro → PPi + 2 H plus + AMP + L Prolyl tRNAPro in the cytosol_0. L proline tRNAPro ligase AMP forming, no gene assigned. PROTEIN_ASSOCIATION:B2R09.fsa_assembly.RAST.CDS.2911
- L Proline ⇌ D Proline in the cytosol_0. proline racemase, no gene assigned. PROTEIN_ASSOCIATION:B2R09.fsa_assembly.RAST.CDS.2749
- Ubiquinone 8 + L Proline → H plus + Ubiquinol 8 + 1 Pyrroline 5 carboxylate in the cytosol_0. proline oxidase, no gene assigned. PROTEIN_ASSOCIATION:B2R09.fsa_assembly.RAST.CDS.1963
- ATP + N Acetyl L glutamate ⇌ ADP + n acetylglutamyl phosphate in the cytosol_0. ATP N acetyl L glutamate 5 phosphotransferase, no gene assigned. PROTEIN_ASSOCIATION:B2R09.fsa_assembly.RAST.CDS.837
- Succinyl CoA + L Homoserine → CoA + O Succinyl L homoserine in the cytosol_0. Succinyl CoA L homoserine O succinyltransferase, no gene assigned. PROTEIN_ASSOCIATION:B2R09.fsa_assembly.RAST.CDS.3215
- H2O + Succinyl CoA + tetrahydrodipicolinate → CoA + N Succinyl L 2 amino 6 oxopimelate in the cytosol_0. Succinyl CoA 2 3 4 5 tetrahydropyridine 2 6 dicarboxylate N succinyltransferase, no gene assigned. PROTEIN_ASSOCIATION:B2R09.fsa_assembly.RAST.CDS.1325
- D Arabinose5 phosphate ⇌ D Ribulose5 phosphate in the cytosol_0. D arabinose 5 phosphate aldose ketose isomerase, no gene assigned. PROTEIN_ASSOCIATION:B2R09.fsa_assembly.RAST.CDS.1191
- D glucose 6 phosphate ⇌ D fructose 6 phosphate in the cytosol_0. D glucose 6 phosphate aldose ketose isomerase, no gene assigned. PROTEIN_ASSOCIATION:(B2R09.fsa_assembly.RAST.CDS.3174 or B2R09.fsa_assembly.RAST.CDS.3173)
- D mannose 6 phosphate ⇌ D fructose 6 phosphate in the cytosol_0. D mannose 6 phosphate aldose ketose isomerase, no gene assigned. PROTEIN_ASSOCIATION:(B2R09.fsa_assembly.RAST.CDS.3408 or B2R09.fsa_assembly.RAST.CDS.2557)
- O2 + Glycolate → H2O2 + Glyoxalate in the cytosol_0. Glycolate oxygen 2 oxidoreductase, no gene assigned. PROTEIN_ASSOCIATION:B2R09.fsa_assembly.RAST.CDS.2098
- CoA + S Acetyldihydrolipoamide → Acetyl CoA + Dihydrolipoamide in the cytosol_0. acetyl CoA enzyme N6 dihydrolipoyllysine S acetyltransferase, no gene assigned. PROTEIN_ASSOCIATION:B2R09.fsa_assembly.RAST.CDS.828
- S 3 Hydroxybutyryl CoA ⇌ R 3 Hydroxybutanoyl CoA in the cytosol_0. S 3 Hydroxybutanoyl CoA 3 epimerase, no gene assigned. PROTEIN_ASSOCIATION:(B2R09.fsa_assembly.RAST.CDS.1587 or B2R09.fsa_assembly.RAST.CDS.1298 or B2R09.fsa_assembly.RAST.CDS.131 or B2R09.fsa_assembly.RAST.CDS.1707 or B2R09.fsa_assembly.RAST.CDS.2695)
- GLCN → H2O + 2 keto 3 deoxygluconate in the cytosol_0. D gluconate hydro lyase 2 dehydro 3 deoxy D gluconate forming, no gene assigned. PROTEIN_ASSOCIATION:(B2R09.fsa_assembly.RAST.CDS.2847 or B2R09.fsa_assembly.RAST.CDS.1595)
- H2O + D fructose 1 6 bisphosphate → Phosphate + D fructose 6 phosphate in the cytosol_0. D Fructose 1 6 bisphosphate 1 phosphohydrolase, no gene assigned. PROTEIN_ASSOCIATION:B2R09.fsa_assembly.RAST.CDS.2310
- NADP + L Malate → CO2 + NADPH + Pyruvate in the cytosol_0. S Malate NADP plus oxidoreductaseoxaloacetate decarboxylating, no gene assigned. PROTEIN_ASSOCIATION:(B2R09.fsa_assembly.RAST.CDS.202 or B2R09.fsa_assembly.RAST.CDS.1113)
- NAD + NADPH → NADH + NADP in the cytosol_0. NADPH NAD plus oxidoreductase, no gene assigned. PROTEIN_ASSOCIATION:(B2R09.fsa_assembly.RAST.CDS.2036 or B2R09.fsa_assembly.RAST.CDS.2960 or B2R09.fsa_assembly.RAST.CDS.2959 or B2R09.fsa_assembly.RAST.CDS.2959)
- Isocitrate ⇌ H2O + cis Aconitate in the cytosol_0. isocitrate hydro lyase cis aconitate forming, no gene assigned. PROTEIN_ASSOCIATION:B2R09.fsa_assembly.RAST.CDS.559
- Citrate ⇌ H2O + cis Aconitate in the cytosol_0. citrate hydro lyase cis aconitate forming, no gene assigned. PROTEIN_ASSOCIATION:B2R09.fsa_assembly.RAST.CDS.559
- NAD + 2 3 Dihydroxy 2 3 dihydrobenzoate → H plus + NADH + 2 3 Dihydroxybenzoate in the cytosol_0. 2 3 dihydro 2 3 dihydroxybenzoate NAD plus oxidoreductase, no gene assigned. PROTEIN_ASSOCIATION:B2R09.fsa_assembly.RAST.CDS.931
- ATP + CoA + fa6 → PPi + AMP + fa6coa in the cytosol_0. FACOAL160ISO, no gene assigned. PROTEIN_ASSOCIATION:(B2R09.fsa_assembly.RAST.CDS.966 or B2R09.fsa_assembly.RAST.CDS.1961 or B2R09.fsa_assembly.RAST.CDS.725 or B2R09.fsa_assembly.RAST.CDS.802 or B2R09.fsa_assembly.RAST.CDS.1749)
- GDP mannose → H2O + GDP 4 dehydro D rhamnose in the cytosol_0. GDP mannose 4 6 hydro lyase GDP 4 dehydro 6 deoxy D mannose forming, no gene assigned. PROTEIN_ASSOCIATION:B2R09.fsa_assembly.RAST.CDS.2554
- ATP + 2 Deoxy 5 hydroxymethylcytidine 5 diphosphate → ADP + 2 Deoxy 5 hydroxymethylcytidine 5 triphosphate in the cytosol_0. ATP 2 deoxy 5 hydroxymethylcytidine 5 diphosphate phosphotransferase, no gene assigned. PROTEIN_ASSOCIATION:B2R09.fsa_assembly.RAST.CDS.3055
- H2O + dCMP → Phosphate + Deoxycytidine in the cytosol_0. 2 Deoxycytidine 5 monophosphate phosphohydrolase, no gene assigned. PROTEIN_ASSOCIATION:(B2R09.fsa_assembly.RAST.CDS.3297 or (B2R09.fsa_assembly.RAST.CDS.2907 or B2R09.fsa_assembly.RAST.CDS.3455))
- R 3 Hydroxyoctanoyl acyl carrier protein ⇌ H2O + 2E Octenoyl acp in the cytosol_0. 3R 3 Hydroxybutanoyl acyl carrier protein hydro lyase, no gene assigned. PROTEIN_ASSOCIATION:(B2R09.fsa_assembly.RAST.CDS.2856 or B2R09.fsa_assembly.RAST.CDS.3470)
- 12 methyl 3 hydroxy tetra decanoyl ACP ⇌ H2O + 12 methyl trans tetra dec 2 enoyl ACP in the cytosol_0. 12 methyl 3 hydroxy tetra decanoyl ACP hydro lyase, no gene assigned. PROTEIN_ASSOCIATION:B2R09.fsa_assembly.RAST.CDS.2856
- PPi + H2O → H plus + 2 Phosphate in the cytosol_0. diphosphate phosphohydrolase, no gene assigned. PROTEIN_ASSOCIATION:B2R09.fsa_assembly.RAST.CDS.1332
- 8 methyl 3 hydroxy decanoyl ACP ⇌ H2O + 8 methyl trans dec 2 enoyl ACP in the cytosol_0. 8 methyl 3 hydroxy decanoyl ACP hydro lyase, no gene assigned. PROTEIN_ASSOCIATION:B2R09.fsa_assembly.RAST.CDS.2856
- 2 4 Dihydroxyhept 2 enedioate → 4 Oxobutanoate + Pyruvate in the cytosol_0. R01647, no gene assigned. PROTEIN_ASSOCIATION:B2R09.fsa_assembly.RAST.CDS.1975
- H2O + NADP + 4 Oxobutanoate → 2 H plus + NADPH + Succinate in the cytosol_0. Succinate semialdehyde NADP plus oxidoreductase, no gene assigned. PROTEIN_ASSOCIATION:B2R09.fsa_assembly.RAST.CDS.443
- H2O + XTP → PPi + 2 H plus + XMP in the cytosol_0. XTP pyrophosphohydrolase, no gene assigned. PROTEIN_ASSOCIATION:B2R09.fsa_assembly.RAST.CDS.1118
- H2O + O2 + Pyridoxamine phosphate → NH3 + Pyridoxal phosphate + H2O2 in the cytosol_0. Pyridoxamine 5 phosphate oxygen oxidoreductase deaminating, no gene assigned. PROTEIN_ASSOCIATION:(B2R09.fsa_assembly.RAST.CDS.3513 or B2R09.fsa_assembly.RAST.CDS.2573)
- 5 methyl 3 hydroxy hexanoyl ACP ⇌ H2O + 5 methyl trans hex 2 enoyl ACP in the cytosol_0. 5 methyl 3 hydroxy hexanoyl ACP hydro lyase, no gene assigned. PROTEIN_ASSOCIATION:(B2R09.fsa_assembly.RAST.CDS.2856 or B2R09.fsa_assembly.RAST.CDS.3470)
- NAD + H2O + 5 Oxopentanoate → 2 H plus + NADH + Glutarate in the cytosol_0. glutarate semialdehyde NAD plus oxidoreductase, no gene assigned. PROTEIN_ASSOCIATION:B2R09.fsa_assembly.RAST.CDS.1960
- ATP + Shikimate → H plus + ADP + 3 phosphoshikimate in the cytosol_0. ATP shikimate 3 phosphotransferase, no gene assigned. PROTEIN_ASSOCIATION:B2R09.fsa_assembly.RAST.CDS.3559
- H2O + Guanosine 3 5 bisdiphosphate → PPi + GDP in the cytosol_0. guanosine 3 5 bisdiphosphate 3 diphosphohydrolase, no gene assigned. PROTEIN_ASSOCIATION:B2R09.fsa_assembly.RAST.CDS.2488
- NH3 + 2 5 Dioxopentanoate → H plus + H2O + 1 Pyrroline 4 hydroxy 2 carboxylate in the cytosol_0. 1 Pyrroline 4 hydroxy 2 carboxylate aminohydrolase decyclizing, no gene assigned. PROTEIN_ASSOCIATION:B2R09.fsa_assembly.RAST.CDS.1955
- 7 methyl 3 hydroxy octanoyl ACP ⇌ 7 methyl trans oct 2 enoyl ACP + H2O in the cytosol_0. 7 methyl 3 hydroxy octanoyl ACP hydro lyase, no gene assigned. PROTEIN_ASSOCIATION:(B2R09.fsa_assembly.RAST.CDS.2856 or B2R09.fsa_assembly.RAST.CDS.3470)
- H2O + Inositol 1 phosphate → Phosphate + L Inositol in the cytosol_0. 1D myo Inositol 1 phosphate phosphohydrolase, no gene assigned. PROTEIN_ASSOCIATION:B2R09.fsa_assembly.RAST.CDS.1966
- H2O + L histidinol phosphate → Phosphate + L Histidinol in the cytosol_0. L Histidinol phosphate phosphohydrolase, no gene assigned. PROTEIN_ASSOCIATION:(B2R09.fsa_assembly.RAST.CDS.402 or B2R09.fsa_assembly.RAST.CDS.1306)
- ATP + H2O + Selenomethionine → PPi + H plus + Phosphate + Se Adenosylselenomethionine in the cytosol_0. ATP L selenomethione S adenosyltransferase, no gene assigned. PROTEIN_ASSOCIATION:B2R09.fsa_assembly.RAST.CDS.2868
- R 3 Hydroxybutanoyl acyl carrier protein ⇌ H2O + But 2 enoyl acyl carrier protein in the cytosol_0. 3R 3 Hydroxybutanoyl acyl carrier protein hydro lyase, no gene assigned. PROTEIN_ASSOCIATION:(B2R09.fsa_assembly.RAST.CDS.3470 or B2R09.fsa_assembly.RAST.CDS.2856)
- R 3 Hydroxyacyl acyl carrier protein ⇌ H2O + But 2 enoyl acyl carrier protein in the cytosol_0. 3 hydroxyacyl acyl carrier protein dehydratase n C4 0, no gene assigned. PROTEIN_ASSOCIATION:B2R09.fsa_assembly.RAST.CDS.2856
- H2O + gly pro L → Glycine + L Proline in the cytosol_0. methionyl aminopeptidase, no gene assigned. PROTEIN_ASSOCIATION:(B2R09.fsa_assembly.RAST.CDS.2882 or B2R09.fsa_assembly.RAST.CDS.3040 or B2R09.fsa_assembly.RAST.CDS.2953 or B2R09.fsa_assembly.RAST.CDS.1359)
- ATP + CoA + fa4 → PPi + AMP + fa4coa in the cytosol_0. FACOAL150anteiso, no gene assigned. PROTEIN_ASSOCIATION:(B2R09.fsa_assembly.RAST.CDS.1961 or B2R09.fsa_assembly.RAST.CDS.725 or B2R09.fsa_assembly.RAST.CDS.966 or B2R09.fsa_assembly.RAST.CDS.1749 or B2R09.fsa_assembly.RAST.CDS.802)
- H2O + N Acetyl D glucosamineanhydrousN Acetylmuramyl tetrapeptide ⇌ N Acetyl D glucosamine + 1 6 anhydrous N Acetylmuramyl tetrapeptide in the cytosol_0. N Acetyl D glucosamineanhydrousN Acetylmuramyl tetrapeptide beta 1 4 N acetylglucosaminidase, no gene assigned. PROTEIN_ASSOCIATION:B2R09.fsa_assembly.RAST.CDS.3186
- H2O + 1 6 anhydrous N Acetylmuramyl tetrapeptide ⇌ 1 6 anhydrous N Acetylmuramate + L alanine D glutamate meso 2 6 diaminoheptanedioate D alanine in the cytosol_0. anhydrous N Acetylmuramyl tetrapeptide amidase, no gene assigned. PROTEIN_ASSOCIATION:(B2R09.fsa_assembly.RAST.CDS.1314 or B2R09.fsa_assembly.RAST.CDS.3428)
- H2O + N Acetyl D glucosamineanhydrousN Acetylmuramyl tetrapeptide ⇌ N Acetyl D glucosamineanhydrousN Acetylmuramic acid + L alanine D glutamate meso 2 6 diaminoheptanedioate D alanine in the cytosol_0. N Acetyl D glucosamineanhydrousN Acetylmuramyl tetrapeptide amidase periplasm, no gene assigned. PROTEIN_ASSOCIATION:(B2R09.fsa_assembly.RAST.CDS.1314 or B2R09.fsa_assembly.RAST.CDS.3428)
- H2O + N Acetyl D glucosamineanhydrousN Acetylmuramyl tripeptide ⇌ L alanine D glutamate meso 2 6 diaminoheptanedioate + N Acetyl D glucosamineanhydrousN Acetylmuramic acid in the cytosol_0. N Acetyl D glucosamineanhydrousN Acetylmuramyl tripeptide amidase periplasm, no gene assigned. PROTEIN_ASSOCIATION:(B2R09.fsa_assembly.RAST.CDS.1314 or B2R09.fsa_assembly.RAST.CDS.3428)
- H2O + 1 6 anhydrous N Acetylmuramyl tripeptide ⇌ 1 6 anhydrous N Acetylmuramate + L alanine D glutamate meso 2 6 diaminoheptanedioate in the cytosol_0. anhydrous N Acetylmuramyl tripeptide amidase, no gene assigned. PROTEIN_ASSOCIATION:(B2R09.fsa_assembly.RAST.CDS.1314 or B2R09.fsa_assembly.RAST.CDS.3428)
- ATP + H2O + 1 6 anhydrous N Acetylmuramate → ADP + MurNAc 6 phosphate in the cytosol_0. 1 6 anhydrous N Acetylmuramate kinase, no gene assigned. PROTEIN_ASSOCIATION:B2R09.fsa_assembly.RAST.CDS.3550
- 3 H2O + GTP → PPi + 3 H plus + Formate + 2 5 Diamino 6 5 phosphoribosylamino 4 pyrimidineone in the cytosol_0. GTP 7 8 8 9 dihydrolase diphosphate forming, no gene assigned. PROTEIN_ASSOCIATION:(B2R09.fsa_assembly.RAST.CDS.2992 or B2R09.fsa_assembly.RAST.CDS.1246)
- HMA ⇌ H2O + 2E Tetradecenoyl acp in the cytosol_0. 3R 3 Hydroxypalmitoyl acyl carrier protein hydro lyase, no gene assigned. PROTEIN_ASSOCIATION:B2R09.fsa_assembly.RAST.CDS.2856
- H2O + Glycerophosphocholine → H plus + Glycerol 3 phosphate + Choline in the cytosol_0. sn Glycero 3 phosphocholine glycerophosphohydrolase, no gene assigned. PROTEIN_ASSOCIATION:B2R09.fsa_assembly.RAST.CDS.2093
- HMG CoA ⇌ H2O + 3 Methylglutaconyl CoA in the cytosol_0. S 3 Hydroxy 3 methylglutaryl CoA hydro lyase trans 3 methylglutaconyl CoA forming, no gene assigned. PROTEIN_ASSOCIATION:B2R09.fsa_assembly.RAST.CDS.2583
- 5 Hydroxy 2 oxo 4 ureido 2 5 dihydro 1H imidazole 5 carboxylate → CO2 + R Allantoin in the cytosol_0. R06605, no gene assigned. PROTEIN_ASSOCIATION:Unknown
- ATP + NH3 + Undecaprenyl diphospho N acetylmuramoyl N acetylglucosamine L alanyl D glutamyl L lysyl D alanyl D alanine → H plus + ADP + Phosphate + Undecaprenyl diphospho N acetylmuramoyl N acetylglucosamine L alanyl D glutaminyl L lysyl D alanyl D alanine in the cytosol_0. Undecaprenyl diphospho N acetylmuramoyl N acetylglucosamine, no gene assigned. PROTEIN_ASSOCIATION:B2R09.fsa_assembly.RAST.CDS.859
- H2O + Benzamide → NH3 + Benzoate in the cytosol_0. Acylamide aminohydrolase, no gene assigned. PROTEIN_ASSOCIATION:B2R09.fsa_assembly.RAST.CDS.1089
- Tartrate → Oxaloacetate + H2O in the cytosol_0. R tartrate hydro lyase oxaloacetate forming, no gene assigned. PROTEIN_ASSOCIATION:(B2R09.fsa_assembly.RAST.CDS.2202 or B2R09.fsa_assembly.RAST.CDS.2200)
- 11 methyl 3 hydroxy dodecanoyl ACP ⇌ H2O + 11 methyl trans dodec 2 enoyl ACP in the cytosol_0. 11 methyl 3 hydroxy dodecanoyl ACP hydro lyase, no gene assigned. PROTEIN_ASSOCIATION:(B2R09.fsa_assembly.RAST.CDS.2856 or B2R09.fsa_assembly.RAST.CDS.3470)
- 6 methyl 3 hydroxy octanoyl ACP ⇌ H2O + 6 methyl trans oct 2 enoyl ACP in the cytosol_0. 6 methyl 3 hydroxy octanoyl ACP hydro lyase, no gene assigned. PROTEIN_ASSOCIATION:B2R09.fsa_assembly.RAST.CDS.2856
- H2O + 2 3 Cyclic CMP → H plus + 3 CMP in the cytosol_0. 2 3 Cyclic CMP 3 nucleotidohydrolase, no gene assigned. PROTEIN_ASSOCIATION:B2R09.fsa_assembly.RAST.CDS.169
- H2O + 4 Guanidinobutanamide → NH3 + 4 Guanidinobutanoate in the cytosol_0. 4 Guanidinobutanamide amidohydrolase, no gene assigned. PROTEIN_ASSOCIATION:B2R09.fsa_assembly.RAST.CDS.1089
- R 3 hydroxy cis dodec 5 enoyl acyl carrier protein ⇌ H2O + trans 3 cis 5 dodecenoyl acyl carrier protein in the cytosol_0. 3 hydroxyacyl acyl carrier protein dehydratase n C12 1, no gene assigned. PROTEIN_ASSOCIATION:(B2R09.fsa_assembly.RAST.CDS.2856 or B2R09.fsa_assembly.RAST.CDS.3470)
- ATP + GDP ⇌ ADP + GTP in the cytosol_0. ATP GDP phosphotransferase, no gene assigned. PROTEIN_ASSOCIATION:B2R09.fsa_assembly.RAST.CDS.3055
- AMP + H2O → Phosphate + Adenosine in the cytosol_0. Adenosine 5 monophosphate phosphohydrolase, no gene assigned. PROTEIN_ASSOCIATION:B2R09.fsa_assembly.RAST.CDS.3297
- R 3 hydroxy cis vacc 11 enoyl acyl carrier protein ⇌ H2O + trans 3 cis 11 vacceoyl acyl carrier protein in the cytosol_0. 3 hydroxyacyl acyl carrier protein dehydratase n C18 1, no gene assigned. PROTEIN_ASSOCIATION:B2R09.fsa_assembly.RAST.CDS.2856
- O2 + H2O2 → 2 H plus + 2 O2 in the cytosol_0. superoxide superoxide oxidoreductase, no gene assigned. PROTEIN_ASSOCIATION:B2R09.fsa_assembly.RAST.CDS.155
- 14 methyl 3 hydroxy hexa decanoyl ACP ⇌ H2O + 14 methyl trans hexa dec 2 enoyl ACP in the cytosol_0. 14 methyl 3 hydroxy hexa decanoyl ACP hydro lyase, no gene assigned. PROTEIN_ASSOCIATION:(B2R09.fsa_assembly.RAST.CDS.2856 or B2R09.fsa_assembly.RAST.CDS.3470)
- H2O + GTP → H plus + Formate + 7 8 Dihydroneopterin 3 triphosphate in the cytosol_0. GTP 7 8 8 9 dihydrolase, no gene assigned. PROTEIN_ASSOCIATION:B2R09.fsa_assembly.RAST.CDS.1827
- 3 H2O + 7 8 Dihydroneopterin 3 triphosphate → 3 H plus + 3 Phosphate + Dihydroneopterin in the cytosol_0. 2 Amino 4 hydroxy 6 erythro 1 2 3 trihydroxypropyl dihydropteridine triphosphate phosphohydrolase alkaline optimum, no gene assigned. PROTEIN_ASSOCIATION:((B2R09.fsa_assembly.RAST.CDS.1057 or B2R09.fsa_assembly.RAST.CDS.1851) or B2R09.fsa_assembly.RAST.CDS.1902)
- Dihydroneopterin ⇌ Glycolaldehyde + 6 hydroxymethyl dihydropterin in the cytosol_0. 2 amino 4 hydroxy 6 D erythro 1 2 3 trihydroxypropyl 7 8 dihydropteridine glycolaldehyde lyase, no gene assigned. PROTEIN_ASSOCIATION:B2R09.fsa_assembly.RAST.CDS.260
- ATP + 6 hydroxymethyl dihydropterin → 2 Amino 4 hydroxy 6 hydroxymethyl 7 8 dihydropteridinediphosphate + H plus + AMP in the cytosol_0. ATP 2 amino 4 hydroxy 6 hydroxymethyl 7 8 dihydropteridine 6 pyrophosphotransferase, no gene assigned. PROTEIN_ASSOCIATION:B2R09.fsa_assembly.RAST.CDS.2486
- H2O + Choline sulfate → H plus + Choline + Sulfate in the cytosol_0. Choline sulfate sulfohydrolase, no gene assigned. PROTEIN_ASSOCIATION:(B2R09.fsa_assembly.RAST.CDS.2751 or B2R09.fsa_assembly.RAST.CDS.1607 or B2R09.fsa_assembly.RAST.CDS.3090)
- ATP + Sulfate → PPi + APS in the cytosol_0. ATP sulfate adenylyltransferase, no gene assigned. PROTEIN_ASSOCIATION:B2R09.fsa_assembly.RAST.CDS.500
- ATP + APS → H plus + ADP + 3 phosphoadenylylsulfate in the cytosol_0. ATP adenylylsulfate 3 phosphotransferase, no gene assigned. PROTEIN_ASSOCIATION:B2R09.fsa_assembly.RAST.CDS.500
- NAD + H2O + Aminoacetaldehyde → 2 H plus + Glycine + NADH in the cytosol_0. aldehyde dehydrogenase aminoacetaldehyde NAD, no gene assigned. PROTEIN_ASSOCIATION:(B2R09.fsa_assembly.RAST.CDS.2734 or B2R09.fsa_assembly.RAST.CDS.2250 or B2R09.fsa_assembly.RAST.CDS.3051 or B2R09.fsa_assembly.RAST.CDS.1737 or B2R09.fsa_assembly.RAST.CDS.2121 or B2R09.fsa_assembly.RAST.CDS.1657 or B2R09.fsa_assembly.RAST.CDS.574 or B2R09.fsa_assembly.RAST.CDS.1589 or B2R09.fsa_assembly.RAST.CDS.697 or B2R09.fsa_assembly.RAST.CDS.2884)
- ATP + Toxopyrimidine → H plus + ADP + 4 Amino 5 phosphomethyl 2 methylpyrimidine in the cytosol_0. ATP 4 amino 5 hydroxymethyl 2 methylpyrimidine 5 phosphotransferase, no gene assigned. PROTEIN_ASSOCIATION:B2R09.fsa_assembly.RAST.CDS.420
- 2 Oxo 6 aminocaproate → H plus + H2O + delta1 Piperideine 2 carboxylate in the cytosol_0. R04175, no gene assigned. PROTEIN_ASSOCIATION:Unknown
- CMP + H2O → Phosphate + Cytidine in the cytosol_0. Cytidine 5 monophosphate phosphohydrolase, no gene assigned. PROTEIN_ASSOCIATION:(B2R09.fsa_assembly.RAST.CDS.3297 or (B2R09.fsa_assembly.RAST.CDS.2907 or B2R09.fsa_assembly.RAST.CDS.3455))
- H2O + Ala Leu → L Alanine + L Leucine in the cytosol_0. RXN0 6979c, no gene assigned. PROTEIN_ASSOCIATION:(B2R09.fsa_assembly.RAST.CDS.2882 or B2R09.fsa_assembly.RAST.CDS.3040 or B2R09.fsa_assembly.RAST.CDS.2953 or B2R09.fsa_assembly.RAST.CDS.1359)
- H2O + 2 3 Cyclic UMP → H plus + 3 UMP in the cytosol_0. 2 3 Cyclic UMP 3 nucleotidohydrolase, no gene assigned. PROTEIN_ASSOCIATION:B2R09.fsa_assembly.RAST.CDS.169
- L 2 Amino 6 oxopimelate → H plus + H2O + tetrahydrodipicolinate in the cytosol_0. R04336, no gene assigned. PROTEIN_ASSOCIATION:Unknown
- H2O + Inositol 3 phosphate → Phosphate + L Inositol in the cytosol_0. 1D myo Inositol 3 phosphate phosphohydrolase, no gene assigned. PROTEIN_ASSOCIATION:B2R09.fsa_assembly.RAST.CDS.1966
- 15 methyl 3 hydroxy hexa decanoyl ACP ⇌ H2O + 15 methyl trans hexa dec 2 enoyl ACP in the cytosol_0. 15 methyl 3 hydroxy hexa decanoyl ACP hydro lyase, no gene assigned. PROTEIN_ASSOCIATION:(B2R09.fsa_assembly.RAST.CDS.2856 or B2R09.fsa_assembly.RAST.CDS.3470)
- ATP + CoA + fa12 → PPi + AMP + fa12coa in the cytosol_0. FACOAL170anteiso, no gene assigned. PROTEIN_ASSOCIATION:(B2R09.fsa_assembly.RAST.CDS.966 or B2R09.fsa_assembly.RAST.CDS.725 or B2R09.fsa_assembly.RAST.CDS.1961 or B2R09.fsa_assembly.RAST.CDS.802 or B2R09.fsa_assembly.RAST.CDS.1749)
- ATP + BIOT → PPi + Biotinyl 5 AMP in the cytosol_0. biotin CoA ligase AMP forming, no gene assigned. PROTEIN_ASSOCIATION:(B2R09.fsa_assembly.RAST.CDS.3020 or B2R09.fsa_assembly.RAST.CDS.762)
- O2 + L Pipecolate → H plus + H2O2 + delta1 Piperideine 6 L carboxylate in the cytosol_0. L Pipecolate oxygen 1 6 oxidoreductase, no gene assigned. PROTEIN_ASSOCIATION:B2R09.fsa_assembly.RAST.CDS.2617
- R 3 hydroxy cis palm 9 eoyl acyl carrier protein ⇌ H2O + trans 3 cis 9 palmitoleoyl acyl carrier protein in the cytosol_0. 3 hydroxyacyl acyl carrier protein dehydratase n C16 1, no gene assigned. PROTEIN_ASSOCIATION:B2R09.fsa_assembly.RAST.CDS.2856
- ATP + Phosphate ⇌ PPi + ADP in the cytosol_0. polyphosphate kinase, no gene assigned. PROTEIN_ASSOCIATION:B2R09.fsa_assembly.RAST.CDS.2908
- 2 H2O + O2 → 2 H2O2 in the cytosol_0. hydrogen peroxide hydrogen peroxide oxidoreductase, no gene assigned. PROTEIN_ASSOCIATION:(B2R09.fsa_assembly.RAST.CDS.3225 or B2R09.fsa_assembly.RAST.CDS.2673)
- NAD + H2O + Imidazole acetaldehyde → 2 H plus + NADH + 4 Imidazoleacetate in the cytosol_0. Imidazole acetaldehyde NAD plus oxidoreductase, no gene assigned. PROTEIN_ASSOCIATION:(B2R09.fsa_assembly.RAST.CDS.2250 or B2R09.fsa_assembly.RAST.CDS.3051 or B2R09.fsa_assembly.RAST.CDS.2734 or B2R09.fsa_assembly.RAST.CDS.1737 or B2R09.fsa_assembly.RAST.CDS.574 or B2R09.fsa_assembly.RAST.CDS.1657 or B2R09.fsa_assembly.RAST.CDS.2121 or B2R09.fsa_assembly.RAST.CDS.2884 or B2R09.fsa_assembly.RAST.CDS.1589 or B2R09.fsa_assembly.RAST.CDS.697)
- O2 + 3 Hydroxyanthranilate → H plus + 2 Amino 3 carboxymuconate semialdehyde in the cytosol_0. 3 Hydroxyanthranilate oxygen 3 4 oxidoreductase decyclizing, no gene assigned. PROTEIN_ASSOCIATION:B2R09.fsa_assembly.RAST.CDS.1619
- 2 Amino 3 carboxymuconate semialdehyde → H2O + Quinolinate in the cytosol_0. R04293, no gene assigned. PROTEIN_ASSOCIATION:Unknown
- 3 Isopropylmalate ⇌ H2O + 2 Isopropylmaleate in the cytosol_0. 3 Isopropylmalate hydro lyase, no gene assigned. PROTEIN_ASSOCIATION:(B2R09.fsa_assembly.RAST.CDS.1907 or (B2R09.fsa_assembly.RAST.CDS.1906 and B2R09.fsa_assembly.RAST.CDS.1907) or B2R09.fsa_assembly.RAST.CDS.1906)
- 2 Isopropylmalate ⇌ H2O + 2 Isopropylmaleate in the cytosol_0. 2 Isopropylmalate hydro lyase, no gene assigned. PROTEIN_ASSOCIATION:(B2R09.fsa_assembly.RAST.CDS.1907 or (B2R09.fsa_assembly.RAST.CDS.1907 and B2R09.fsa_assembly.RAST.CDS.1906) or B2R09.fsa_assembly.RAST.CDS.1906)
- H2O + 2 Acyl sn glycero 3 phosphoglycerol tetradec 7 enoyl → H plus + Glycerophosphoglycerol + tetradecenoate in the cytosol_0. Lysophospholipase L2 2 acylglycerophosphoglycerol n C14 1, no gene assigned. PROTEIN_ASSOCIATION:B2R09.fsa_assembly.RAST.CDS.3007
- ATP [cytosol_0] + H2O [cytosol_0] + 2 Citrate [extracellular space] + fe3 [extracellular space] → H plus [cytosol_0] + ADP [cytosol_0] + Phosphate [cytosol_0] + 2 Citrate [cytosol_0] + fe3 [cytosol_0]. iron III dicitrate transport via ABC system, no gene assigned. PROTEIN_ASSOCIATION:B2R09.fsa_assembly.RAST.CDS.2829
- 2 ATP + CO2 + H2O + NH3 → 3 H plus + 2 ADP + Phosphate + Carbamoylphosphate in the cytosol_0. Carbon dioxide ammonia ligase ADP forming carbamate phosphorylating, no gene assigned. PROTEIN_ASSOCIATION:B2R09.fsa_assembly.RAST.CDS.3105
- H2O + Nicotinamide → NH3 + Niacin in the cytosol_0. Nicotinamide amidohydrolase, no gene assigned. PROTEIN_ASSOCIATION:B2R09.fsa_assembly.RAST.CDS.1188
- ATP + IDP ⇌ ADP + ITP in the cytosol_0. ATP IDP phosphotransferase, no gene assigned. PROTEIN_ASSOCIATION:B2R09.fsa_assembly.RAST.CDS.3055
- H2O + ITP → PPi + 2 H plus + IMP in the cytosol_0. Inosine 5 triphosphate pyrophosphohydrolase, no gene assigned. PROTEIN_ASSOCIATION:B2R09.fsa_assembly.RAST.CDS.1118
- H2O + IMP → Phosphate + Inosine in the cytosol_0. Inosine 5 monophosphate phosphohydrolase, no gene assigned. PROTEIN_ASSOCIATION:(B2R09.fsa_assembly.RAST.CDS.3297 or (B2R09.fsa_assembly.RAST.CDS.2907 or B2R09.fsa_assembly.RAST.CDS.3455))
- 2 3 Dihydroxy 3 methylvalerate → H2O + 3MOP in the cytosol_0. 2 3 Dihydroxy 3 methylpentanoate hydro lyase, no gene assigned. PROTEIN_ASSOCIATION:B2R09.fsa_assembly.RAST.CDS.2076
- H2O + Inositol 4 phosphate → Phosphate + L Inositol in the cytosol_0. 1D myo Inositol 4 phosphate phosphohydrolase, no gene assigned. PROTEIN_ASSOCIATION:B2R09.fsa_assembly.RAST.CDS.1966
- H2O + Fosfonet → Phosphate + Acetate in the cytosol_0. Phosphonoacetate phosphonohydrolase, no gene assigned. PROTEIN_ASSOCIATION:B2R09.fsa_assembly.RAST.CDS.49
- H2O + Methacrylyl CoA ⇌ S 3 Hydroxyisobutyryl CoA in the cytosol_0. S 3 Hydroxyisobutyryl CoA hydro lyase, no gene assigned. PROTEIN_ASSOCIATION:(B2R09.fsa_assembly.RAST.CDS.1828 or B2R09.fsa_assembly.RAST.CDS.1703 or B2R09.fsa_assembly.RAST.CDS.1587 or B2R09.fsa_assembly.RAST.CDS.131 or B2R09.fsa_assembly.RAST.CDS.3531 or B2R09.fsa_assembly.RAST.CDS.3206 or B2R09.fsa_assembly.RAST.CDS.1707)
- H2O + S 3 Hydroxyisobutyryl CoA → H plus + CoA + 3 Hydroxyisobutyrate in the cytosol_0. S 3 Hydroxyisobutyryl CoA hydrolase, no gene assigned. PROTEIN_ASSOCIATION:B2R09.fsa_assembly.RAST.CDS.463
- H2O + ADPribose → 2 H plus + AMP + ribose 5 phosphate in the cytosol_0. ADP ribose ribophosphohydrolase, no gene assigned. PROTEIN_ASSOCIATION:B2R09.fsa_assembly.RAST.CDS.733
- H2O + NADP + 2 5 Dioxopentanoate → 2 H plus + NADPH + 2 Oxoglutarate in the cytosol_0. 2 5 dioxopentanoate NADP plus 5 oxidoreductase, no gene assigned. PROTEIN_ASSOCIATION:(B2R09.fsa_assembly.RAST.CDS.1614 or B2R09.fsa_assembly.RAST.CDS.1952 or B2R09.fsa_assembly.RAST.CDS.1262)
- ATP + D Fructose → H plus + ADP + D fructose 6 phosphate in the cytosol_0. ATP D fructose 6 phosphotransferase, no gene assigned. PROTEIN_ASSOCIATION:B2R09.fsa_assembly.RAST.CDS.333
- 2 methyl 3 hydroxy butyryl CoA ⇌ H2O + Tiglyl CoA in the cytosol_0. 2S 3S 3 Hydroxy 2 methylbutanoyl CoA hydro liase, no gene assigned. PROTEIN_ASSOCIATION:((B2R09.fsa_assembly.RAST.CDS.131 or B2R09.fsa_assembly.RAST.CDS.3531 or B2R09.fsa_assembly.RAST.CDS.1828 or B2R09.fsa_assembly.RAST.CDS.1703 or B2R09.fsa_assembly.RAST.CDS.1587 or B2R09.fsa_assembly.RAST.CDS.1707 or B2R09.fsa_assembly.RAST.CDS.3206) or (B2R09.fsa_assembly.RAST.CDS.1298 or B2R09.fsa_assembly.RAST.CDS.2695))
- FADH2 + Tiglyl CoA → H plus + FAD + 2 Methylbutyryl CoA in the cytosol_0. Branched chain acyl CoA dehydrogenase, no gene assigned. PROTEIN_ASSOCIATION:B2R09.fsa_assembly.RAST.CDS.464
- ATP + Ribose 1 5 bisphosphate → H plus + ADP + PRPP in the cytosol_0. ATP ribose 1 5 bisphosphate phosphotransferase, no gene assigned. PROTEIN_ASSOCIATION:B2R09.fsa_assembly.RAST.CDS.1022
- 13 methyl 3 hydroxy tetra decanoyl ACP ⇌ H2O + 13 methyl trans tetra dec 2 enoyl ACP in the cytosol_0. 13 methyl 3 hydroxy tetra decanoyl ACP hydro lyase, no gene assigned. PROTEIN_ASSOCIATION:B2R09.fsa_assembly.RAST.CDS.2856
- H2O + phosphoserine → Phosphate + L Serine in the cytosol_0. O phospho L serine phosphohydrolase, no gene assigned. PROTEIN_ASSOCIATION:B2R09.fsa_assembly.RAST.CDS.396
- R 3 Hydroxyoctadecanoyl acyl carrierprotein ⇌ H2O + trans octadec 2 enoyl acyl carrier protein in the cytosol_0. 3 hydroxyacyl acyl carrier protein dehydratase n C18 0, no gene assigned. PROTEIN_ASSOCIATION:B2R09.fsa_assembly.RAST.CDS.3470
- 10 methyl 3 hydroxy dodecanoyl ACP ⇌ H2O + 10 methyl trans dodec 2 enoyl ACP in the cytosol_0. 10 methyl 3 hydroxy dodecanoyl ACP hydro lyase, no gene assigned. PROTEIN_ASSOCIATION:(B2R09.fsa_assembly.RAST.CDS.2856 or B2R09.fsa_assembly.RAST.CDS.3470)
- D 3 Hydroxyhexanoyl acp ⇌ H2O + 2E Hexenoyl acp in the cytosol_0. 3R 3 Hydroxybutanoyl acyl carrier protein hydro lyase, no gene assigned. PROTEIN_ASSOCIATION:(B2R09.fsa_assembly.RAST.CDS.2856 or B2R09.fsa_assembly.RAST.CDS.3470)
- FADH2 + Dimethylacryloyl CoA → H plus + FAD + Isovaleryl CoA in the cytosol_0. 3 methylbutanoyl CoA acceptor 2 3 oxidoreductase, no gene assigned. PROTEIN_ASSOCIATION:B2R09.fsa_assembly.RAST.CDS.2576
- CoA + Propionyladenylate → H plus + AMP + Propionyl CoA in the cytosol_0. Propionyladenylate CoA propionyltransferase, no gene assigned. PROTEIN_ASSOCIATION:(B2R09.fsa_assembly.RAST.CDS.3333 or B2R09.fsa_assembly.RAST.CDS.200 or B2R09.fsa_assembly.RAST.CDS.119 or B2R09.fsa_assembly.RAST.CDS.2699 or B2R09.fsa_assembly.RAST.CDS.2577)
- H2O + 5 Hydroxyisourate → H plus + CO2 + R Allantoin in the cytosol_0. R06063, no gene assigned. PROTEIN_ASSOCIATION:Unknown
- H2O + UppppU → H plus + UMP + UTP in the cytosol_0. P1 P4 bis5 uridyl tetraphosphate uridylohydrolase, no gene assigned. PROTEIN_ASSOCIATION:B2R09.fsa_assembly.RAST.CDS.330
- NADH + 2 O2 + 2 NO → H plus + NAD + 2 Nitrate in the cytosol_0. nitric oxide NADPH2 oxygen oxidoreductase, no gene assigned. PROTEIN_ASSOCIATION:B2R09.fsa_assembly.RAST.CDS.2662
- ATP + Thiamin → H plus + AMP + TPP in the cytosol_0. ATP thiamine diphosphotransferase, no gene assigned. PROTEIN_ASSOCIATION:B2R09.fsa_assembly.RAST.CDS.2222
- ATP + GTP → 2 H plus + AMP + Guanosine 5 triphosphate 3 diphosphate in the cytosol_0. ATP GTP 3 diphosphotransferase, no gene assigned. PROTEIN_ASSOCIATION:B2R09.fsa_assembly.RAST.CDS.2488
- H2O + O Phospho L homoserine → Phosphate + L Threonine in the cytosol_0. O phospho L homoserine phosphate lyase adding waterL threonine forming, no gene assigned. PROTEIN_ASSOCIATION:B2R09.fsa_assembly.RAST.CDS.1502
- ATP → PPi + H plus + cAMP in the cytosol_0. ATP diphosphate lyase cyclizing 3 5 cyclic AMP forming, no gene assigned. PROTEIN_ASSOCIATION:B2R09.fsa_assembly.RAST.CDS.2717
- H2O + 4 Phosphonooxy threonine → Phosphate + 4 Hydroxy L threonine in the cytosol_0. O Phospho 4 hydroxy L threonine phospho lyase adding water, no gene assigned. PROTEIN_ASSOCIATION:B2R09.fsa_assembly.RAST.CDS.1502
- 9 methyl 3 hydroxy decanoyl ACP ⇌ H2O + 9 methyl trans dec 2 enoyl ACP in the cytosol_0. 9 methyl 3 hydroxy decanoyl ACP hydro lyase, no gene assigned. PROTEIN_ASSOCIATION:B2R09.fsa_assembly.RAST.CDS.2856
- ATP + N Pantothenoylcysteine → H plus + ADP + R 4 Phosphopantothenoyl L cysteine in the cytosol_0. ATP pantothenate 4 phosphotransferase, no gene assigned. PROTEIN_ASSOCIATION:B2R09.fsa_assembly.RAST.CDS.3021
- ATP + H2CO3 + Dimethylacryloyl CoA → H plus + ADP + Phosphate + 3 Methylglutaconyl CoA in the cytosol_0. 3 Methylcrotonoyl CoA carbon dioxide ligase ADP forming, no gene assigned. PROTEIN_ASSOCIATION:(B2R09.fsa_assembly.RAST.CDS.2580 or B2R09.fsa_assembly.RAST.CDS.2578)
- H2O + 2 Acyl sn glycero 3 phosphoethanolamine tetradec 7 enoyl → H plus + Glycerophosphoethanolamine + tetradecenoate in the cytosol_0. Lysophospholipase L2 2 acylglycerophosphoethanolamine n C14 1, no gene assigned. PROTEIN_ASSOCIATION:B2R09.fsa_assembly.RAST.CDS.3007
- NAD + H2O → 2 H plus + AMP + Nicotinamide ribonucleotide in the cytosol_0. NAD plus phosphohydrolase, no gene assigned. PROTEIN_ASSOCIATION:B2R09.fsa_assembly.RAST.CDS.170
- H2O + Nicotinamide ribonucleotide → Phosphate + N Ribosylnicotinamide in the cytosol_0. Nicotinamide ribonucleotide phosphohydrolase, no gene assigned. PROTEIN_ASSOCIATION:B2R09.fsa_assembly.RAST.CDS.3297
- ATP + Nicotinamide ribonucleotide → PPi + NAD in the cytosol_0. ATP nicotinamide nucleotide adenylyltransferase, no gene assigned. PROTEIN_ASSOCIATION:B2R09.fsa_assembly.RAST.CDS.918
- ATP + CoA + fa1 → PPi + AMP + fa1coa in the cytosol_0. FACOAL140ISO, no gene assigned. PROTEIN_ASSOCIATION:(B2R09.fsa_assembly.RAST.CDS.802 or B2R09.fsa_assembly.RAST.CDS.1749 or B2R09.fsa_assembly.RAST.CDS.966 or B2R09.fsa_assembly.RAST.CDS.1961 or B2R09.fsa_assembly.RAST.CDS.725)
- H2O + Agmatine → Putrescine + Urea in the cytosol_0. Agmatine amidinohydrolase, no gene assigned. PROTEIN_ASSOCIATION:B2R09.fsa_assembly.RAST.CDS.3546
- D 3 Hydroxydodecanoyl acp ⇌ H2O + 2E Dodecenoyl acp in the cytosol_0. 3R 3 Hydroxybutanoyl acyl carrier protein hydro lyase, no gene assigned. PROTEIN_ASSOCIATION:(B2R09.fsa_assembly.RAST.CDS.3470 or B2R09.fsa_assembly.RAST.CDS.2856)
- ATP + Cbl → Triphosphate + Calomide in the cytosol_0. ATP cobIalamin Co beta adenosyltransferase, no gene assigned. PROTEIN_ASSOCIATION:(B2R09.fsa_assembly.RAST.CDS.1986 or B2R09.fsa_assembly.RAST.CDS.80)
- Carnitinyl CoA ⇌ H2O + crotonobetainyl CoA in the cytosol_0. CARNDETRU RXNc, no gene assigned. PROTEIN_ASSOCIATION:B2R09.fsa_assembly.RAST.CDS.526
- H2O + 2 Phosphoglycolate → Phosphate + Glycolate in the cytosol_0. 2 Phosphoglycolate phosphohydrolase, no gene assigned. PROTEIN_ASSOCIATION:(B2R09.fsa_assembly.RAST.CDS.2571 or B2R09.fsa_assembly.RAST.CDS.846)
- H2O + Chitobiose → 2 N Acetyl D glucosamine in the cytosol_0. chitobiose N acetylglucosaminohydrolase, no gene assigned. PROTEIN_ASSOCIATION:B2R09.fsa_assembly.RAST.CDS.3186
- NADPH + 2 O2 + 2 NO → H plus + NADP + 2 Nitrate in the cytosol_0. nitric oxide NADPH2 oxygen oxidoreductase, no gene assigned. PROTEIN_ASSOCIATION:B2R09.fsa_assembly.RAST.CDS.2662
- H2O + 2 3 Cyclic AMP → H plus + 3 AMP in the cytosol_0. 2 3 Cyclic AMP 3 nucleotidohydrolase, no gene assigned. PROTEIN_ASSOCIATION:B2R09.fsa_assembly.RAST.CDS.169
- H2O + Hydrouracil → H plus + 3 Ureidopropanoate in the cytosol_0. 5 6 Dihydrouracil amidohydrolase, no gene assigned. PROTEIN_ASSOCIATION:(B2R09.fsa_assembly.RAST.CDS.362 or B2R09.fsa_assembly.RAST.CDS.2453)
- H2O + 2 3 Cyclic GMP → H plus + Gp in the cytosol_0. 2 3 Cyclic GMP 3 nucleotidohydrolase, no gene assigned. PROTEIN_ASSOCIATION:B2R09.fsa_assembly.RAST.CDS.169
- 4a Hydroxytetrahydrobiopterin ⇌ H2O + Dihydrobiopterin in the cytosol_0. 4a hydroxytetrahydrobiopterin hydro lyase, no gene assigned. PROTEIN_ASSOCIATION:B2R09.fsa_assembly.RAST.CDS.2095
- H2O + NADP + 4 Aminobutanal → 2 H plus + NADPH + GABA in the cytosol_0. 4 Aminobutyraldehyde NAD plus oxidoreductase, no gene assigned. PROTEIN_ASSOCIATION:(B2R09.fsa_assembly.RAST.CDS.1657 or B2R09.fsa_assembly.RAST.CDS.574 or B2R09.fsa_assembly.RAST.CDS.2121 or B2R09.fsa_assembly.RAST.CDS.2884 or B2R09.fsa_assembly.RAST.CDS.697 or B2R09.fsa_assembly.RAST.CDS.1589 or B2R09.fsa_assembly.RAST.CDS.3051 or B2R09.fsa_assembly.RAST.CDS.2250 or B2R09.fsa_assembly.RAST.CDS.2734 or B2R09.fsa_assembly.RAST.CDS.1737)